Pathway: Biosynthesis of secondary metabolites - Theobroma cacao (cacao) (part 5 of 6)
KEGG pathway tcc01110
Organism: Theobroma cacao (cacao) (Eukaryotes > Plants > Eudicots > Mallow family)
Genes are placed on KEGG's reference pathway by orthology. The organism may not use every step.

Further reactions
  Links 1,2-Diacyl-sn-glycerol and Triacylglycerol. Phospholipid + 1,2-Diacyl-sn-glycerol <=> Lysophospholipid + Triacylglycerol (R05333, EC 2.3.1.158). Catalysed by phospholipid:diacylglycerol acyltransferase: LOC18588322 (18588322), LOC18590424 (18590424), LOC18596196 (18596196).
  Links Triacylglycerol and 1,2-Diacyl-sn-glycerol. Triacylglycerol + CoA <=> 1,2-Diacyl-sn-glycerol + Acyl-CoA (R02251, EC 2.3.1.20). Catalysed by diacylglycerol O-acyltransferase 1: TAG1 (18588364); diacylglycerol O-acyltransferase 2, plant: DGAT2 (18610604); diacylglycerol O-acyltransferase 3, plant: DGAT3 (18613806); diacylglycerol/phytol O-acyltransferase: PES1 (18600272), 18601086, 18601087.
  Links 1,2-Diacyl-sn-glycerol and Sulfoquinovosyldiacylglycerol. UDP-6-sulfoquinovose + 1,2-Diacyl-sn-glycerol <=> Sulfoquinovosyldiacylglycerol + UDP (R06867). Catalysed by sulfoquinovosyltransferase: SQD2 (18597586).
  Phosphatidylcholine <=> (9Z,12Z,15Z)-Octadecatrienoic acid. Phosphatidylcholine + H2O <=> 1-Acyl-sn-glycero-3-phosphocholine + (9Z,12Z,15Z)-Octadecatrienoic acid (R07859, EC 3.1.1.4). Catalysed by secretory phospholipase A2: PLA2-ALPHA (18589439); TAG lipase / steryl ester hydrolase / phospholipase A2 / LPA acyltransferase: 18598820.
  Phosphatidylcholine <=> (9Z,12Z,15Z)-Octadecatrienoic acid. Phosphatidylcholine + H2O <=> 2-Acyl-sn-glycero-3-phosphocholine + (9Z,12Z,15Z)-Octadecatrienoic acid (R07860, EC 3.1.1.32). Catalysed by phospholipase A1: 18614477, LOC18614479 (18614479); phospholipase A1: LOC18596419 (18596419), LCAT3 (18599259).
  Phosphatidylethanolamine <=> 1,2-Diacyl-sn-glycerol. Phosphatidylethanolamine + H2O <=> 1,2-Diacyl-sn-glycerol + Ethanolamine phosphate (R02052, EC 3.1.4.3). Catalysed by phospholipase C: NPC2, NPC1, 18599683, 18599684, NPC6.
  Phosphatidyl-N-methylethanolamine <=> Phosphatidyl-N-dimethylethanolamine. S-Adenosyl-L-methionine + Phosphatidyl-N-methylethanolamine <=> S-Adenosyl-L-homocysteine + Phosphatidyl-N-dimethylethanolamine (R03424, EC 2.1.1.71). Catalysed by phosphatidyl-N-methylethanolamine N-methyltransferase: PLMT (18595435).
  Phosphatidyl-N-dimethylethanolamine <=> Phosphatidylcholine. S-Adenosyl-L-methionine + Phosphatidyl-N-dimethylethanolamine <=> S-Adenosyl-L-homocysteine + Phosphatidylcholine (R01320, EC 2.1.1.71). Catalysed by phosphatidyl-N-methylethanolamine N-methyltransferase: PLMT.
  Phosphatidylethanolamine <=> 1,2-Diacyl-sn-glycerol. CDP-ethanolamine + 1,2-Diacyl-sn-glycerol <=> CMP + Phosphatidylethanolamine (R02057, EC 2.7.8.1). Catalysed by ethanolaminephosphotransferase: AAPT1 (18610102).
  Phosphatidylserine <=> Phosphatidylethanolamine. Phosphatidylethanolamine + L-Serine <=> Phosphatidylserine + Ethanolamine (R07376, EC 2.7.8.29). Catalysed by phosphatidylserine synthase 2: PSS1 (18609079).
  ADP <=> ATP. ATP + NDP <=> ADP + Nucleoside triphosphate (R00331, EC 2.7.4.6). Catalysed by nucleoside-diphosphate kinase: NDPK2 (18605048), 18605265, 18606710, 18614489.
  L-Ornithine <=> L-Glutamate 5-semialdehyde. L-Ornithine + 2-Oxoglutarate <=> L-Glutamate 5-semialdehyde + L-Glutamate (R00667, EC 2.6.1.13). Catalysed by ornithine--oxo-acid transaminase: DELTA-OAT (18596474).
  L-Glutamate 5-semialdehyde <=> L-Glutamyl 5-phosphate. L-Glutamate 5-semialdehyde + Orthophosphate + NADP+ <=> L-Glutamyl 5-phosphate + NADPH + H+ (R03313, EC 1.2.1.41). Catalysed by delta-1-pyrroline-5-carboxylate synthetase: P5CS1, 18597690.
  N-Acetyl-L-glutamate 5-semialdehyde <=> N-Acetyl-L-glutamate 5-phosphate. N-Acetyl-L-glutamate 5-semialdehyde + Orthophosphate + NADP+ <=> N-Acetyl-L-glutamate 5-phosphate + NADPH + H+ (R03443, EC 1.2.1.38). Catalysed by N-acetyl-gamma-glutamyl-phosphate reductase: 18607878.
  L-Ornithine <=> Putrescine. L-Ornithine <=> Putrescine + CO2 (R00670, EC 4.1.1.17). Catalysed by ornithine decarboxylase: 18591633, 18591634, 18595702, 18600233, 18600234.
  N-Methylputrescine <=> 1-Methylpyrrolinium. N-Methylputrescine + Oxygen + H+ <=> 1-Methylpyrrolinium + Hydrogen peroxide + Ammonia (R04027, EC 1.4.3.21). Catalysed by primary-amine oxidase: LOC18602967, LOC18602968, LOC18602973, LOC18602974, LOC18603984, LOC18606349, LOC18606350, LOC18609545.
  S-Adenosylmethioninamine + Putrescine <=> Spermidine. S-Adenosylmethioninamine + Putrescine <=> 5'-Methylthioadenosine + Spermidine (R01920, EC 2.5.1.16). Catalysed by spermidine synthase: 18603873, 18603875, SPDS3 (18605732), SPDS2 (18609400).
  sn-Glycerol 3-phosphate <=> Glycerone phosphate. sn-Glycerol 3-phosphate + NAD+ <=> Glycerone phosphate + NADH + H+ (R00842, EC 1.1.1.8). Catalysed by glycerol-3-phosphate dehydrogenase (NAD+): 18585727, GLY1 (18587434), GPDHC1 (18598912), GPDHP (18600884).
  sn-Glycerol 3-phosphate <=> Glycerone phosphate. sn-Glycerol 3-phosphate + FAD <=> Glycerone phosphate + FADH2 (R00848, EC 1.1.5.3). Catalysed by glycerol-3-phosphate dehydrogenase: SDP6 (18586480).
  sn-Glycerol 3-phosphate <=> 1-Acyl-sn-glycerol 3-phosphate. sn-Glycerol 3-phosphate + Acyl-CoA <=> 1-Acyl-sn-glycerol 3-phosphate + CoA (R00851, EC 2.3.1.15). Catalysed by glycerol-3-phosphate O-acyltransferase 3/4: GPAT9 (18607419); glycerol-3-phosphate acyltransferase: 18586046, 18592227, GPAT6 (18597581), 18600590, GPAT1 (18612163), GPAT3 (18613735), 18614127.
  sn-Glycerol 3-phosphate <=> 2-Acyl-sn-glycerol 3-phosphate. sn-Glycerol 3-phosphate + Acyl-CoA <=> 2-Acyl-sn-glycerol 3-phosphate + CoA (R06872, EC 2.3.1.198). Catalysed by glycerol-3-phosphate acyltransferase: 18586046, 18592227, GPAT6, 18600590, GPAT1, GPAT3, 18614127.
  D-Ribulose 5-phosphate <=> D-Xylulose 5-phosphate (R01529, EC 5.1.3.1). Catalysed by ribulose-phosphate 3-epimerase: 18600986, RPE (18604742).
  4-Hydroxy-3-polyprenylbenzoate <=> 3,4-Dihydroxy-5-polyprenylbenzoate. 4-Hydroxy-3-polyprenylbenzoate + 2 Reduced [2Fe-2S] ferredoxin + Oxygen + 2 H+ <=> 3,4-Dihydroxy-5-polyprenylbenzoate + 2 Oxidized [2Fe-2S] ferredoxin + H2O (R08770, EC 1.14.15.45). Catalysed by 4-hydroxy-3-polyprenylbenzoate 5-hydroxylase / 2-methoxy-6-polyprenylphenol 4-hydroxylase: 18602777.
  3,4-Dihydroxy-5-polyprenylbenzoate <=> 3-Methoxy-4-hydroxy-5-polyprenylbenzoate. 3,4-Dihydroxy-5-polyprenylbenzoate + S-Adenosyl-L-methionine <=> 3-Methoxy-4-hydroxy-5-polyprenylbenzoate + S-Adenosyl-L-homocysteine (R08771, EC 2.1.1.114). Catalysed by polyprenyldihydroxybenzoate methyltransferase / 3-demethylubiquinol 3-O-methyltransferase: COQ3 (18612125).
  3-Methoxy-4-hydroxy-5-polyprenylbenzoate <=> 2-Polyprenyl-6-methoxyphenol. 3-Methoxy-4-hydroxy-5-polyprenylbenzoate <=> 2-Polyprenyl-6-methoxyphenol + CO2 (R08772, EC 4.1.1.130). Catalysed by 4-hydroxy-3-methoxy-5-polyprenylbenzoate decarboxylase: 18610237.
  2-Polyprenyl-6-methoxyphenol <=> 2-Polyprenyl-6-methoxy-1,4-benzoquinone. 2-Polyprenyl-6-methoxyphenol + Oxygen <=> 2-Polyprenyl-6-methoxy-1,4-benzoquinone + H2O (R08773, EC 1.14.13.-). Catalysed by 4-hydroxy-3-polyprenylbenzoate 5-hydroxylase / 2-methoxy-6-polyprenylphenol 4-hydroxylase: 18602777.
  2-Polyprenyl-6-methoxy-1,4-benzoquinone <=> 2-Polyprenyl-3-methyl-6-methoxy-1,4-benzoquinone. 2-Polyprenyl-6-methoxy-1,4-benzoquinone + S-Adenosyl-L-methionine <=> 2-Polyprenyl-3-methyl-6-methoxy-1,4-benzoquinone + S-Adenosyl-L-homocysteine (R08774). Catalysed by 2-methoxy-6-polyprenyl-1,4-benzoquinol methylase: 18589339, 18589917.
  2-Polyprenyl-3-methyl-5-hydroxy-6-methoxy-1,4-benzoquinone <=> Ubiquinone. 2-Polyprenyl-3-methyl-5-hydroxy-6-methoxy-1,4-benzoquinone + S-Adenosyl-L-methionine <=> Ubiquinone + S-Adenosyl-L-homocysteine (R08781, EC 2.1.1.64). Catalysed by polyprenyldihydroxybenzoate methyltransferase / 3-demethylubiquinol 3-O-methyltransferase: COQ3.
  Indolylmethylthiohydroximate <=> Indolylmethyl-desulfoglucosinolate. Indolylmethylthiohydroximate + UDP-glucose <=> Indolylmethyl-desulfoglucosinolate + UDP (R08164, EC 2.4.1.195). Catalysed by N-hydroxythioamide S-beta-glucosyltransferase: 18603841, UGT74B1.
  D-Fructose 6-phosphate <=> D-Fructose 1,6-bisphosphate. ATP + D-Fructose 6-phosphate <=> ADP + D-Fructose 1,6-bisphosphate (R00756, EC 2.7.1.11). Catalysed by 6-phosphofructokinase 1: PFK6 (18588012), 18588475, 18596042, PFK2 (18597365), PFK4 (18605293), PFK5 (18611481).
  D-Fructose 1,6-bisphosphate <=> Glycerone phosphate + D-Glyceraldehyde 3-phosphate (R01068, EC 4.1.2.13). Catalysed by fructose-bisphosphate aldolase, class I: 18593221, 18598162, FBA1 (18607690), PDE345 (18609074), 18610808.
  D-Glyceraldehyde 3-phosphate <=> Glycerone phosphate (R01015, EC 5.3.1.1). Catalysed by triosephosphate isomerase (TIM): TPI (18586084), 18590682, TIM (18607612).
  D-Glyceraldehyde 3-phosphate <=> 3-Phospho-D-glyceroyl phosphate. D-Glyceraldehyde 3-phosphate + Orthophosphate + NAD+ <=> 3-Phospho-D-glyceroyl phosphate + NADH + H+ (R01061, EC 1.2.1.12). Catalysed by glyceraldehyde 3-phosphate dehydrogenase (phosphorylating): 18594913, 18600934, 18605057, 18609691.
  D-Glyceraldehyde 3-phosphate + D-Fructose 6-phosphate <=> D-Erythrose 4-phosphate + D-Xylulose 5-phosphate. D-Fructose 6-phosphate + D-Glyceraldehyde 3-phosphate <=> D-Erythrose 4-phosphate + D-Xylulose 5-phosphate (R01067, EC 2.2.1.1). Catalysed by transketolase: 18614321.
  D-Glyceraldehyde 3-phosphate + Sedoheptulose 7-phosphate <=> D-Xylulose 5-phosphate + D-Ribose 5-phosphate. Sedoheptulose 7-phosphate + D-Glyceraldehyde 3-phosphate <=> D-Ribose 5-phosphate + D-Xylulose 5-phosphate (R01641, EC 2.2.1.1). Catalysed by transketolase: 18614321.
  D-Ribose 5-phosphate <=> 5-Phospho-alpha-D-ribose 1-diphosphate. ATP + D-Ribose 5-phosphate <=> AMP + 5-Phospho-alpha-D-ribose 1-diphosphate (R01049, EC 2.7.6.1). Catalysed by ribose-phosphate pyrophosphokinase: 18585706, PRS2 (18606090).
  D-Ribose 5-phosphate <=> D-Ribulose 5-phosphate (R01056, EC 5.3.1.6). Catalysed by ribose 5-phosphate isomerase A: 18595103, EMB3119 (18600222), 18609737.
  D-Glyceraldehyde 3-phosphate + Sedoheptulose 7-phosphate <=> D-Erythrose 4-phosphate + D-Fructose 6-phosphate. Sedoheptulose 7-phosphate + D-Glyceraldehyde 3-phosphate <=> D-Erythrose 4-phosphate + D-Fructose 6-phosphate (R08575, EC 2.2.1.2). Catalysed by transaldolase: 18606312, TRA2 (18608825).
  D-Fructose 6-phosphate <=> D-Fructose 1,6-bisphosphate. D-Fructose 1,6-bisphosphate + H2O <=> D-Fructose 6-phosphate + Orthophosphate (R00762, EC 3.1.3.11). Catalysed by fructose-1,6-bisphosphatase I: FBP (18592577), 18597627, 18607389, 18608197.
  D-Fructose 6-phosphate <=> D-Fructose 1,6-bisphosphate. Diphosphate + D-Fructose 6-phosphate <=> Orthophosphate + D-Fructose 1,6-bisphosphate (R00764, EC 2.7.1.90). Catalysed by diphosphate-dependent phosphofructokinase: 18592071, 18597231, 18612342.
  2-Oxoadipate <=> Glutaryl-CoA. 2-Oxoadipate + CoA + NAD+ <=> Glutaryl-CoA + CO2 + NADH + H+ (R01933, EC 1.2.1.-). Catalysed by dihydrolipoyl dehydrogenase: LPD1, 18603721; 2-oxoglutarate dehydrogenase E2 component (dihydrolipoamide succinyltransferase): 18593470, 18597180.
  L-2-Aminoadipate 6-semialdehyde <=> N6-(L-1,3-Dicarboxypropyl)-L-lysine. N6-(L-1,3-Dicarboxypropyl)-L-lysine + NAD+ + H2O <=> L-Glutamate + L-2-Aminoadipate 6-semialdehyde + NADH + H+ (R02313, EC 1.5.1.9). Catalysed by alpha-aminoadipic semialdehyde synthase: 18588195.
  N6-(L-1,3-Dicarboxypropyl)-L-lysine <=> L-Lysine. N6-(L-1,3-Dicarboxypropyl)-L-lysine + NADP+ + H2O <=> L-Lysine + 2-Oxoglutarate + NADPH + H+ (R00716, EC 1.5.1.8). Catalysed by alpha-aminoadipic semialdehyde synthase: 18588195.
  L-2-Aminoadipate <=> L-2-Aminoadipate 6-semialdehyde. L-2-Aminoadipate 6-semialdehyde + NAD+ + H2O <=> L-2-Aminoadipate + NADH + H+ (R03102, EC 1.2.1.31). Catalysed by aldehyde dehydrogenase family 7 member A1: ALDH7B4.
  L-2-Aminoadipate <=> L-2-Aminoadipate 6-semialdehyde. L-2-Aminoadipate 6-semialdehyde + NADP+ + H2O <=> L-2-Aminoadipate + NADPH + H+ (R03103, EC 1.2.1.31). Catalysed by aldehyde dehydrogenase family 7 member A1: ALDH7B4.
  Indole <=> L-Tryptophan. L-Serine + Indole <=> L-Tryptophan + H2O (R00674, EC 4.2.1.20). Catalysed by tryptophan synthase alpha chain: 18613241; tryptophan synthase beta chain: 18593590, 18597108; tryptophan synthase beta chain: TSBTYPE2.
  S-Adenosyl-L-methionine <=> S-Adenosylmethioninamine. S-Adenosyl-L-methionine + H+ <=> S-Adenosylmethioninamine + CO2 (R00178, EC 4.1.1.50). Catalysed by S-adenosylmethionine decarboxylase: 108660413, 108660415, BUD2 (18603379), 18610119.
  Gibberellin A9 <=> Gibberellin A51. Gibberellin A9 + 2-Oxoglutarate + Oxygen <=> Gibberellin A51 + Succinate + CO2 (R06337, EC 1.14.11.13). Catalysed by gibberellin 2beta-dioxygenase: LOC18590472 (18590472), LOC18590473 (18590473), LOC18590474 (18590474), 18593654, LOC18593657 (18593657), LOC18593658 (18593658), ATGA2OX1 (18594523), LOC18596501 (18596501), GA2OX8 (18597089), LOC18603710 (18603710), LOC18610057 (18610057), GA2OX6 (18613748).
  Gibberellin A51 <=> Gibberellin A51-catabolite (R06343, EC 1.14.11.13). Catalysed by gibberellin 2beta-dioxygenase: LOC18590472, LOC18590473, LOC18590474, 18593654, LOC18593657, LOC18593658, ATGA2OX1, LOC18596501, GA2OX8, LOC18603710, LOC18610057, GA2OX6.
  L-Arginine <=> Urea + L-Ornithine. L-Arginine + H2O <=> L-Ornithine + Urea (R00551, EC 3.5.3.1). Catalysed by arginase: 18592854, 18592855.
  L-Arginine <=> Agmatine. L-Arginine <=> Agmatine + CO2 (R00566, EC 4.1.1.19). Catalysed by arginine decarboxylase: 18602715, ADC2 (18607681).
  Agmatine <=> N-Carbamoylputrescine. Agmatine + H2O <=> N-Carbamoylputrescine + Ammonia (R01416, EC 3.5.3.12). Catalysed by agmatine deiminase: EMB1873 (18604942).
  Isocitrate <=> 2-Oxoglutarate. Isocitrate + NAD+ <=> 2-Oxoglutarate + CO2 + NADH + H+ (R00709, EC 1.1.1.41). Catalysed by isocitrate dehydrogenase (NAD+): IDH-V (18597974), 18607405, 18610664.
  Isocitrate <=> Oxalosuccinate. Isocitrate + NADP+ <=> Oxalosuccinate + NADPH + H+ (R01899, EC 1.1.1.42). Catalysed by isocitrate dehydrogenase: 18595004, 18600670, 18600801.
  Oxalosuccinate <=> 2-Oxoglutarate. Oxalosuccinate <=> 2-Oxoglutarate + CO2 (R00268, EC 1.1.1.42). Catalysed by isocitrate dehydrogenase: 18595004, 18600670, 18600801.
  (S)-Malate <=> Fumarate. (S)-Malate <=> Fumarate + H2O (R01082, EC 4.2.1.2). Catalysed by fumarate hydratase, class II: FUM1 (18613624).
  D-Glucose 1-phosphate <=> ADP-glucose. ADP-glucose + H2O <=> AMP + D-Glucose 1-phosphate (R00951, EC 3.6.1.21). Catalysed by ADP-sugar diphosphatase: NUDX14 (18606404).
  D-Glucose 1-phosphate <=> alpha-D-Glucose 6-phosphate (R00959, EC 5.4.2.2). Catalysed by phosphoglucomutase: PGM (18605458), LOC18609836 (18609836).
  alpha-D-Glucose 6-phosphate <=> beta-D-Glucose 6-phosphate (R02739, EC 5.1.3.15, 5.3.1.9). Catalysed by glucose-6-phosphate 1-epimerase: 18589327, 18596340, 18600845, 18606640, 18610908, 18614032; glucose-6-phosphate isomerase: 18591368, PGI1 (18591788).
  beta-D-Glucose 6-phosphate <=> D-Glucono-1,5-lactone 6-phosphate. beta-D-Glucose 6-phosphate + NADP+ <=> D-Glucono-1,5-lactone 6-phosphate + NADPH + H+ (R02736, EC 1.1.1.363, 1.1.1.49). Catalysed by glucose-6-phosphate 1-dehydrogenase: G6PD4 (18600614), 18600930, G6PD2 (18608929), G6PD1 (18612476).
  D-Glucono-1,5-lactone 6-phosphate <=> 6-Phospho-D-gluconate. D-Glucono-1,5-lactone 6-phosphate + H2O <=> 6-Phospho-D-gluconate (R02035, EC 3.1.1.31). Catalysed by 6-phosphogluconolactonase: 18592261, 18605834, PGL1 (18610229).
  6-Phospho-D-gluconate <=> D-Ribulose 5-phosphate. 6-Phospho-D-gluconate + NADP+ <=> D-Ribulose 5-phosphate + CO2 + NADPH + H+ (R01528, EC 1.1.1.44). Catalysed by 6-phosphogluconate dehydrogenase: 18601816, 18601820, 18606635, 18610129.
  6-Phospho-D-gluconate <=> D-Ribulose 5-phosphate. 6-Phospho-D-gluconate + NAD+ <=> D-Ribulose 5-phosphate + CO2 + NADH + H+ (R10221, EC 1.1.1.343). Catalysed by 6-phosphogluconate dehydrogenase: 18601816, 18601820, 18606635, 18610129.
  beta-D-Glucose 6-phosphate <=> D-Glucono-1,5-lactone 6-phosphate. beta-D-Glucose 6-phosphate + NAD+ <=> D-Glucono-1,5-lactone 6-phosphate + NADH + H+ (R10907, EC 1.1.1.363). Catalysed by glucose-6-phosphate 1-dehydrogenase: G6PD4, 18600930, G6PD2, G6PD1.
  alpha-D-Glucose 6-phosphate <=> beta-D-Fructose 6-phosphate (R02740, EC 5.3.1.9). Catalysed by glucose-6-phosphate isomerase: 18591368, PGI1.
  alpha-D-Glucose 6-phosphate <=> D-Fructose 6-phosphate (R13199, EC 5.3.1.9). Catalysed by glucose-6-phosphate isomerase: 18591368, PGI1.
  D-Glucose 1-phosphate <=> D-Glucose 6-phosphate (R08639, EC 5.4.2.2). Catalysed by phosphoglucomutase: PGM, LOC18609836.
  D-Glucose 6-phosphate <=> D-Glucose. ATP + D-Glucose <=> ADP + D-Glucose 6-phosphate (R00299, EC 2.7.1.1). Catalysed by hexokinase: 18588505, HKL1 (18589906), HXK3 (18591546), 18596028, HKL3 (18611376).
  D-Gluconic acid <=> 6-Phospho-D-gluconate. ATP + D-Gluconic acid <=> ADP + 6-Phospho-D-gluconate (R01737, EC 2.7.1.12). Catalysed by gluconokinase: LOC18600678 (18600678).
  D-Glucose 6-phosphate <=> D-Fructose 6-phosphate (R00771, EC 5.3.1.9). Catalysed by glucose-6-phosphate isomerase: 18591368, PGI1.
  D-Glucose 6-phosphate <=> 1D-myo-Inositol 3-phosphate (R07324, EC 5.5.1.4). Catalysed by myo-inositol-1-phosphate synthase: LOC18611610 (18611610).
  1D-myo-Inositol 3-phosphate <=> myo-Inositol. 1D-myo-Inositol 3-phosphate + H2O <=> myo-Inositol + Orthophosphate (R01187, EC 3.1.3.25). Catalysed by myo-inositol-1(or 4)-monophosphatase: IMPL1 (18596418); inositol-phosphate phosphatase / L-galactose 1-phosphate phosphatase: VTC4; inositol-phosphate phosphatase / L-galactose 1-phosphate phosphatase / histidinol-phosphatase: IMPL2.
  1D-myo-Inositol 3-phosphate <=> myo-Inositol. ATP + myo-Inositol <=> ADP + 1D-myo-Inositol 3-phosphate (R07279, EC 2.7.1.64). Catalysed by 1D-myo-inositol 3-kinase: MIK (18590498).
  Starch <=> D-Glucose 1-phosphate. Starch + Orthophosphate <=> Amylose + D-Glucose 1-phosphate (R02111, EC 2.4.1.1). Catalysed by glycogen phosphorylase: PHS2 (18590550), 18601618, 18610288; 4-alpha-glucanotransferase: DPE2 (18598562), DPE1 (18611672).
  Starch <=> Maltose + Dextrin. Starch <=> Dextrin + Maltose (R02112, EC 3.2.1.1, 3.2.1.2). Catalysed by alpha-amylase: 18591198, 18591200, AMY2 (18591647), AMY3 (18610481); beta-amylase: LOC18599468 (18599468), BAM1 (18603359), CT-BMY (18606125), LOC18606751 (18606751), BMY2 (18606932), BAM5 (18608537), BAM2 (18614141), BAM7 (18614142).
  Maltodextrin <=> Maltose. Maltodextrin + H2O <=> Maltose (R11262, EC 3.2.1.1, 3.2.1.2). Catalysed by alpha-amylase: 18591198, 18591200, AMY2, AMY3; beta-amylase: LOC18599468, BAM1, CT-BMY, LOC18606751, BMY2, BAM5, BAM2, BAM7.
  alpha,alpha-Trehalose <=> D-Glucose. alpha,alpha-Trehalose + H2O <=> 2 D-Glucose (R00010, EC 3.2.1.28). Catalysed by alpha,alpha-trehalase: 18606763, 18606772.
  Naringenin <=> Eriodictyol. Naringenin + [Reduced NADPH---hemoprotein reductase] + Oxygen <=> Eriodictyol + [Oxidized NADPH---hemoprotein reductase] + H2O (R02442, EC 1.14.14.81, 1.14.14.82). Catalysed by flavonoid 3'-monooxygenase: TT7 (18604820); flavonoid 3',5'-hydroxylase: 18589969.
  Eriodictyol <=> Taxifolin. Eriodictyol + 2-Oxoglutarate + Oxygen <=> Taxifolin + Succinate + CO2 (R03640, EC 1.14.11.9). Catalysed by naringenin 3-dioxygenase: F3H.
  Taxifolin <=> Quercetin. Taxifolin + 2-Oxoglutarate + Oxygen <=> Quercetin + Succinate + CO2 + H2O (R02160, EC 1.14.20.6). Catalysed by flavonol synthase: 18592290, 18592292, FLS1 (18599277).
  Isoquercitrin <=> Quercetin 3-O-beta-D-glucosyl-(1->2)-beta-D-glucoside. Isoquercitrin + UDP-glucose <=> Quercetin 3-O-beta-D-glucosyl-(1->2)-beta-D-glucoside + UDP (R06812, EC 2.4.1.239). Catalysed by flavonol-3-O-glucoside/galactoside glucosyltransferase: 18596764.
  Quercetin <=> Myricetin. Quercetin + [Reduced NADPH---hemoprotein reductase] + Oxygen <=> Myricetin + [Oxidized NADPH---hemoprotein reductase] + H2O (R10258, EC 1.14.14.81). Catalysed by flavonoid 3',5'-hydroxylase: 18589969.
  Myricetin <=> Laricitrin. Myricetin + S-Adenosyl-L-methionine <=> Laricitrin + S-Adenosyl-L-homocysteine (R06815, EC 2.1.1.267). Catalysed by flavonoid O-methyltransferase: 18609023.
  Laricitrin <=> Syringetin. Laricitrin + S-Adenosyl-L-methionine <=> Syringetin + S-Adenosyl-L-homocysteine (R06816, EC 2.1.1.267). Catalysed by flavonoid O-methyltransferase: 18609023.
  Taxifolin <=> Dihydromyricetin. Taxifolin + [Reduced NADPH---hemoprotein reductase] + Oxygen <=> Dihydromyricetin + [Oxidized NADPH---hemoprotein reductase] + H2O (R03639, EC 1.14.14.81). Catalysed by flavonoid 3',5'-hydroxylase: 18589969.
  Dihydromyricetin <=> Myricetin. Dihydromyricetin + 2-Oxoglutarate + Oxygen <=> Myricetin + Succinate + CO2 + H2O (R06539, EC 1.14.20.6). Catalysed by flavonol synthase: 18592290, 18592292, FLS1.
  Eriodictyol <=> Pentahydroxyflavanone. Eriodictyol + [Reduced NADPH---hemoprotein reductase] + Oxygen <=> Pentahydroxyflavanone + [Oxidized NADPH---hemoprotein reductase] + H2O (R04902, EC 1.14.14.81). Catalysed by flavonoid 3',5'-hydroxylase: 18589969.
  Pentahydroxyflavanone <=> Dihydromyricetin. Pentahydroxyflavanone + 2-Oxoglutarate + Oxygen <=> Dihydromyricetin + Succinate + CO2 (R05039, EC 1.14.11.9). Catalysed by naringenin 3-dioxygenase: F3H.
  Eriodictyol <=> Luteolin. Eriodictyol + [Reduced NADPH---hemoprotein reductase] + Oxygen <=> Luteolin + [Oxidized NADPH---hemoprotein reductase] + 2 H2O (R12279, EC 1.14.19.76). Catalysed by flavone synthase II: 18593008, 18593084.
  Apigenin <=> Luteolin. Apigenin + [Reduced NADPH---hemoprotein reductase] + Oxygen <=> Luteolin + [Oxidized NADPH---hemoprotein reductase] + H2O (R06537, EC 1.14.14.81, 1.14.14.82). Catalysed by flavonoid 3'-monooxygenase: TT7; flavonoid 3',5'-hydroxylase: 18589969.
  Naringenin <=> Apigenin. Naringenin + [Reduced NADPH---hemoprotein reductase] + Oxygen <=> Apigenin + [Oxidized NADPH---hemoprotein reductase] + 2 H2O (R12278, EC 1.14.19.76). Catalysed by flavone synthase II: 18593008, 18593084.
  Succinate <=> Succinyl-CoA. GTP + Succinate + CoA <=> GDP + Orthophosphate + Succinyl-CoA (R00432, EC 6.2.1.4). Catalysed by succinyl-CoA synthetase alpha subunit: 18608485; succinyl-CoA synthetase beta subunit: 18613097.
  Succinate <=> Succinyl-CoA. ITP + Succinate + CoA <=> IDP + Orthophosphate + Succinyl-CoA (R00727, EC 6.2.1.4). Catalysed by succinyl-CoA synthetase alpha subunit: 18608485; succinyl-CoA synthetase beta subunit: 18613097.
  Succinate <=> Fumarate. Quinone + Succinate <=> Hydroquinone + Fumarate (R02164, EC 1.3.5.1). Catalysed by succinate dehydrogenase (ubiquinone) flavoprotein subunit: SDH1-1 (18610944); succinate dehydrogenase (ubiquinone) iron-sulfur subunit: SDH2-2 (18600921), SDH2-3 (18611586).
  O-Phospho-L-homoserine <=> L-Cystathionine. O-Phospho-L-homoserine + L-Cysteine <=> L-Cystathionine + Orthophosphate (R13363, EC 2.5.1.160). Catalysed by plant cystathionine gamma-synthase: MTO1 (18601561).
  L-Threonine <=> Glycine. L-Threonine <=> Glycine + Acetaldehyde (R00751, EC 4.1.2.48). Catalysed by threonine aldolase: 18600075.
  L-Threonine <=> 2-Oxobutanoate. L-Threonine <=> 2-Oxobutanoate + Ammonia (R00996, EC 4.3.1.19). Catalysed by threonine dehydratase: OMR1.
  Daidzein <=> 2'-Hydroxydaidzein. Daidzein + [Reduced NADPH---hemoprotein reductase] + Oxygen <=> 2'-Hydroxydaidzein + [Oxidized NADPH---hemoprotein reductase] + H2O (R06606, EC 1.14.14.90). Catalysed by isoflavone/4'-methoxyisoflavone 2'-hydroxylase: 18601853, 18601857, 18601860, 18601861.
  Pseudobaptigenin <=> 2',7-Dihydroxy-4',5'-methylenedioxyisoflavone. Pseudobaptigenin + [Reduced NADPH---hemoprotein reductase] + Oxygen <=> 2',7-Dihydroxy-4',5'-methylenedioxyisoflavone + [Oxidized NADPH---hemoprotein reductase] + H2O (R07746, EC 1.14.14.90). Catalysed by isoflavone/4'-methoxyisoflavone 2'-hydroxylase: 18601853, 18601857, 18601860, 18601861.
  Abscisate <=> 8'-Hydroxyabscisate. Abscisate + [Reduced NADPH---hemoprotein reductase] + Oxygen <=> 8'-Hydroxyabscisate + [Oxidized NADPH---hemoprotein reductase] + H2O (R07202, EC 1.14.14.137). Catalysed by (+)-abscisic acid 8'-hydroxylase: CYP707A2 (18590658), 18591195, CYP707A3 (18606915), CYP707A4 (18607939).
  Abscisate <=> Abscisic acid glucose ester. Abscisate + UDP-glucose <=> Abscisic acid glucose ester + UDP (R07575, EC 2.4.1.263). Catalysed by abscisate beta-glucosyltransferase: 18607968.
  dTDP-L-rhamnose <=> dTDP-4-oxo-6-deoxy-D-glucose. dTDP-L-rhamnose + NADP+ <=> dTDP-4-oxo-6-deoxy-D-glucose + NADPH + H+ (R08935, EC 1.1.1.-). Catalysed by 3,5-epimerase/4-reductase: NRS/ER (18606429).
  (6E)-8-Hydroxygeraniol <=> (6E)-8-Oxogeranial. (6E)-8-Hydroxygeraniol + 2 NADP+ <=> (6E)-8-Oxogeranial + 2 NADPH + 2 H+ (R08499, EC 1.1.1.324). Catalysed by 8-hydroxygeraniol dehydrogenase: CAD6 (18611427), 18611430.
  Geranyl diphosphate <=> all-trans-Nonaprenyl diphosphate. Geranyl diphosphate + 7 Isopentenyl diphosphate <=> all-trans-Nonaprenyl diphosphate + 7 Diphosphate (R09250, EC 2.5.1.84). Catalysed by all-trans-nonaprenyl-diphosphate synthase: 18594463.
  delta-Carotene <=> epsilon-Carotene (R07840, EC 5.5.1.18). Catalysed by lycopene epsilon-cyclase: LUT2.
  beta-Carotene <=> 9-cis-beta-Carotene (R10282, EC 5.2.1.14). Catalysed by beta-carotene isomerase: D27 (18613254).
  9-cis-beta-Carotene <=> 9-cis-10'-Apo-beta-carotenal. 9-cis-beta-Carotene + Oxygen <=> 9-cis-10'-Apo-beta-carotenal + beta-Ionone (R10557, EC 1.13.11.68). Catalysed by 9-cis-beta-carotene 9',10'-cleaving dioxygenase: CCD7 (18614404).
  9-cis-10'-Apo-beta-carotenal <=> Carlactone. 9-cis-10'-Apo-beta-carotenal + 2 Oxygen <=> Carlactone + (2E,4E,6E)-7-Hydroxy-4-methylhepta-2,4,6-trienal (R10558, EC 1.13.11.69). Catalysed by carlactone synthase / all-trans-10'-apo-beta-carotenal 13,14-cleaving dioxygenase: CCD8 (18587976).
  Links Echinenone and 3'-Hydroxyechinenone. Echinenone + 2 Reduced ferredoxin + H+ + Oxygen <=> 3'-Hydroxyechinenone + 2 Oxidized ferredoxin + H2O (R07561, EC 1.14.15.24). Catalysed by beta-carotene 3-hydroxylase: 18605629, 18606579.
  Links 3'-Hydroxyechinenone and Adonixanthin. 3'-Hydroxyechinenone + 2 Reduced ferredoxin + H+ + Oxygen <=> Adonixanthin + 2 Oxidized ferredoxin + H2O (R07569, EC 1.14.15.24). Catalysed by beta-carotene 3-hydroxylase: 18605629, 18606579.
  Echinenone <=> 3-Hydroxyechinenone. Echinenone + 2 Reduced ferredoxin + H+ + Oxygen <=> 3-Hydroxyechinenone + 2 Oxidized ferredoxin + H2O (R07562, EC 1.14.15.24). Catalysed by beta-carotene 3-hydroxylase: 18605629, 18606579.
  3-Hydroxyechinenone <=> Adonixanthin. 3-Hydroxyechinenone + 2 Reduced ferredoxin + H+ + Oxygen <=> Adonixanthin + 2 Oxidized ferredoxin + H2O (R07570, EC 1.14.15.24). Catalysed by beta-carotene 3-hydroxylase: 18605629, 18606579.
  Violaxanthin <=> Capsorubin (R07320, EC 5.3.99.8). Catalysed by capsanthin/capsorubin synthase: 18590279.
  Antheraxanthin <=> Capsanthin (R07321, EC 5.3.99.8). Catalysed by capsanthin/capsorubin synthase: 18590279.
  Dihydrokaempferol <=> Taxifolin. Dihydrokaempferol + [Reduced NADPH---hemoprotein reductase] + Oxygen <=> Taxifolin + [Oxidized NADPH---hemoprotein reductase] + H2O (R03124, EC 1.14.14.81, 1.14.14.82). Catalysed by flavonoid 3'-monooxygenase: TT7; flavonoid 3',5'-hydroxylase: 18589969.
  Dihydrokaempferol <=> Kaempferol. Dihydrokaempferol + 2-Oxoglutarate + Oxygen <=> Kaempferol + Succinate + CO2 + H2O (R03126, EC 1.14.20.6). Catalysed by flavonol synthase: 18592290, 18592292, FLS1.
  Kaempferol <=> Quercetin. Kaempferol + [Reduced NADPH---hemoprotein reductase] + Oxygen <=> Quercetin + [Oxidized NADPH---hemoprotein reductase] + H2O (R06538, EC 1.14.14.81, 1.14.14.82). Catalysed by flavonoid 3'-monooxygenase: TT7; flavonoid 3',5'-hydroxylase: 18589969.
  Kaempferol 3-O-glucoside <=> Kaempferol 3-O-beta-D-glucosyl-(1->2)-beta-D-glucoside. Kaempferol 3-O-glucoside + UDP-glucose <=> Kaempferol 3-O-beta-D-glucosyl-(1->2)-beta-D-glucoside + UDP (R06804, EC 2.4.1.239). Catalysed by flavonol-3-O-glucoside/galactoside glucosyltransferase: 18596764.
  Kaempferol-3-O-galactoside <=> Kaempferol 3-O-beta-D-glucosylgalactoside. Kaempferol-3-O-galactoside + UDP-glucose <=> Kaempferol 3-O-beta-D-glucosylgalactoside + UDP (R08128, EC 2.4.1.-). Catalysed by flavonol-3-O-glucoside/galactoside glucosyltransferase: 18596764.
  cis-3,4-Leucopelargonidin <=> Dihydrokaempferol. cis-3,4-Leucopelargonidin + 2-Oxoglutarate + Oxygen <=> Dihydrokaempferol + Succinate + CO2 + H2O (R06540, EC 1.14.20.4). Catalysed by anthocyanidin synthase: LDOX.
  cis-3,4-Leucopelargonidin <=> Afzelechin. cis-3,4-Leucopelargonidin + NADPH + H+ <=> Afzelechin + NADP+ + H2O (R06615, EC 1.17.1.3). Catalysed by leucoanthocyanidin reductase: LAR (18604056), 18610545.
  Pelargonidin <=> Pelargonidin 3-O-glucoside. Pelargonidin + UDP-glucose <=> Pelargonidin 3-O-glucoside + UDP (R06534, EC 2.4.1.115). Catalysed by anthocyanidin 3-O-glucosyltransferase: 18599492, 18599494.
  Fe-coproporphyrin III <=> Coproporphyrin III. Fe-coproporphyrin III + 2 H+ <=> Coproporphyrin III + Fe2+ (R11329, EC 4.99.1.9). Catalysed by protoporphyrin/coproporphyrin ferrochelatase: 18588040, 18612914.
  Aminofructose 6-phosphate <=> Iminoerythrose 4-phosphate. Aminofructose 6-phosphate + D-Ribose 5-phosphate <=> Iminoerythrose 4-phosphate + Sedoheptulose 7-phosphate (R06590, EC 2.2.1.1). Catalysed by transketolase: 18614321.
  Cadaverine <=> 5-Aminopentanal. Cadaverine + H2O + Oxygen <=> 5-Aminopentanal + Ammonia + Hydrogen peroxide (R06740, EC 1.4.3.21). Catalysed by primary-amine oxidase: LOC18602967, LOC18602968, LOC18602973, LOC18602974, LOC18603984, LOC18606349, LOC18606350, LOC18609545.
  AMP <=> ADP. ADP + H2O <=> AMP + Orthophosphate (R00122, EC 3.6.1.5). Catalysed by apyrase: 18610398; apyrase: 18599959.
